Glycerolipid metabolism in Pseudomonas aeruginosa UCBPP-PA14
Subsystem of Pseudomonas aeruginosa UCBPP-PA14 Glycans (ccomee/python-file), a genome-scale metabolic model of Pseudomonas aeruginosa UCBPP-PA14. It holds 13 reactions and 9 genes.

- ATP + Glycerol → ADP + Glycerol-3-phosphate in the cytosol. Glycerol kinase (EC 2.7.1.30), encoded by glpK or glpK or PA14_45190.
- Glycerol-3-phosphate + Hexadecenoyl-ACP → ACP + 1-hexadec-9-enoyl-sn-glycerol 3-phosphate in the cytosol. glycerol-3-phosphate acyltransferase (C16:1) (EC 2.3.1.15), encoded by PA14_07580 and plsX. *JAB 12/12/13 - req. for cpd15532[c] synthesis, direct translation from Burk for lipid pathway GPRs, needs curation based on literature, originally ((BCAL2770 - 3e-22, PlsY and BCAL2879 - 3e-71, PlsX) or (BCAL0991 - 3e-71, PlsX and BCAL2770 - 3e-22, PlsY))
- Hexadecenoyl-ACP + 1-hexadec-9-enoyl-sn-glycerol 3-phosphate → ACP + 1,2-dihexadec-9-enoyl-sn-glycerol 3-phosphate in the cytosol. 1-hexadec-7-enoyl-sn-glycerol 3-phosphate O-acyltransferase (n-C16:1) (EC 2.3.1.51), encoded by PA14_00060 or PA14_56570 or PA14_31750. *JAB 12/12/13 - req. for cpd15532[c] synthesis, direct translation from Burk for lipid pathway GPRs, needs curation based on literature, originally ((BCAL0901 - 1e-56) or (BCAL3137 - 9e-30) or (BCAL1384 - 3e-38))
- CTP + 1,2-dihexadec-9-enoyl-sn-glycerol 3-phosphate → PPi + CDP-1,2-dihexadec-9-enoylglycerol + H+ in the cytosol. CDP-diacylglycerol synthetase (n-C16:1) (EC 2.7.7.41), encoded by cdsA or cdsA. *JAB 12/12/13 - req. for cpd15532[c] synthesis, direct translation from Burk for lipid pathway GPRs, needs curation based on literature, originally ((BCAL2086 - 3e-24, annotated as cdsA) or (BCAL1383 - 8e-79))
- Glycerol-3-phosphate + Octadecenoyl-ACP → ACP + 1-octadec-11-enoyl-sn-glycerol 3-phosphate in the cytosol. glycerol-3-phosphate acyltransferase (C18:1) (EC 2.3.1.15), encoded by PA14_07580 and plsX. *JAB 12/13/13 - req. for cpd15534[c] synthesis, direct translation from Burk for lipid pathway GPRs, needs curation based on literature, originally ((BCAL2770 - 3e-22, PlsY and BCAL2879 - 3e-71, PlsX) or (BCAL0991 - 3e-71, PlsX and BCAL2770 - 3e-22, PlsY))
- Octadecenoyl-ACP + 1-octadec-11-enoyl-sn-glycerol 3-phosphate → ACP + 1,2-dioctadec-11-enoyl-sn-glycerol 3-phosphate in the cytosol. 1-octadec-7-enoyl-sn-glycerol 3-phosphate O-acyltransferase (n-C18:1) (EC 2.3.1.51), encoded by PA14_00060 or PA14_56570 or PA14_31750. *JAB 12/13/13 - req. for cpd15534[c] synthesis, direct translation from Burk for lipid pathway GPRs, needs curation based on literature, originally ((BCAL0901 - 1e-56) or (BCAL3137 - 9e-30) or (BCAL1384 - 3e-38))
- CTP + 1,2-dioctadec-11-enoyl-sn-glycerol 3-phosphate → PPi + CDP-1,2-dioctadec-11-enoylglycerol + H+ in the cytosol. CDP-diacylglycerol synthetase (n-C18:1) (EC 2.7.7.41), encoded by cdsA or cdsA. *JAB 12/13/13 - req. for cpd15534[c] synthesis, direct translation from Burk for lipid pathway GPRs, needs curation based on literature, originally ((BCAL2086 - 3e-24, annotated as cdsA) or (BCAL1383 - 8e-79))
- Glycerol-3-phosphate + Palmitoyl-ACP → ACP + 1-hexadecanoyl-sn-glycerol 3-phosphate in the cytosol. glycerol-3-phosphate acyltransferase (C16:0) (EC 2.3.1.15), encoded by plsB or PA14_07580. *JAB 12/19/13 - fatty acid and lipid pathways from Burk mods, GPRs double checked by JAB
- Palmitoyl-ACP + 1-hexadecanoyl-sn-glycerol 3-phosphate → ACP + 1,2-dihexadecanoyl-sn-glycerol 3-phosphate in the cytosol. 1-hexadecanoyl-sn-glycerol 3-phosphate O-acyltransferase (n-C16:0) (EC 2.3.1.51), encoded by PA14_00060 or PA14_56570 or PA14_31750. *JAB 12/19/13 - fatty acid and lipid pathways from Burk mods, GPRs double checked by JAB
- CTP + 1,2-dihexadecanoyl-sn-glycerol 3-phosphate → PPi + CDP-1,2-dihexadecanoylglycerol + H+ in the cytosol. CDP-diacylglycerol synthetase (n-C16:0) (EC 2.7.7.41), encoded by cdsA. *ASB 02/18/15 - PA2536 was removed from the GPR. PA2536 is a probable gene but may not be functional. PA3651 is essential in vitro. For these reasons, we removed PA2536 from the GPR // JAB 12/12/13 - req. for cpd15531[c] synthesis, direct translation from Burk for lipid pathway GPRs, needs curation based on literature, originally ((BCAL2086 - 3e-24, but annotated as cdsA) or (BCAL1383 - 8e-79))
- Glycerol-3-phosphate + Octadecanoyl-ACP → ACP + 1-octadecanoyl-sn-glycerol 3-phosphate in the cytosol. glycerol-3-phosphate acyltransferase (C18:0) (EC 2.3.1.15), encoded by plsB or PA14_07580. *JAB 12/19/13 - fatty acid and lipid pathways from Burk mods, GPRs double checked by JAB
- Octadecanoyl-ACP + 1-octadecanoyl-sn-glycerol 3-phosphate → ACP + 1,2-dioctadecanoyl-sn-glycerol 3-phosphate in the cytosol. 1-octadecanoyl-sn-glycerol 3-phosphate O-acyltransferase (n-C18:0) (EC 2.3.1.51), encoded by PA14_00060 or PA14_56570 or PA14_31750. *JAB 12/19/13 - fatty acid and lipid pathways from Burk mods, GPRs double checked by JAB
- CTP + 1,2-dioctadecanoyl-sn-glycerol 3-phosphate → PPi + CDP-1,2-dioctadecanoylglycerol + H+ in the cytosol. CDP-diacylglycerol synthetase (n-C18:0) (EC 2.7.7.41), encoded by cdsA or cdsA. *JAB 12/19/13 - fatty acid and lipid pathways from Burk mods, GPRs double checked by JAB

Genes: PA14_00060, PA14_56570, PA14_31750, cdsA, PA14_07580, plsX, glpK, PA14_45190, plsB